# Nucleotide metabolism - Dolichospermum heterosporum
KEGG pathway dht01232
Organism: Dolichospermum heterosporum (Prokaryotes > Bacteria > Cyanobacteriota > Dolichospermum)
Derived from the reference map by orthology, which does not show that the pathway is active here.
Only part of this genome's gene assignments is listed here.
Class: Pathway map

Adenine ribonucleotide biosynthesis, IMP => ADP,ATP (module M00049, complete in this genome)
1. IMP => N6-(1,2-Dicarboxyethyl)-AMP. Reaction R01135.
2. N6-(1,2-Dicarboxyethyl)-AMP => AMP. N6-(1,2-Dicarboxyethyl)-AMP <=> Fumarate + AMP (R01083, EC 4.3.2.2). Catalysed by adenylosuccinate lyase: purB (NG743_09900).
3. AMP <=> ADP. ATP + AMP <=> 2 ADP (R00127, EC 2.7.4.3). Catalysed by adenylate kinase: NG743_22955.
4. ADP <=> ATP. ATP + NDP <=> ADP + Nucleoside triphosphate (R00331, EC 2.7.4.6). Catalysed by nucleoside-diphosphate kinase: ndk (NG743_24710).

Adenine ribonucleotide degradation, AMP => Urate (module M00958, partly present)
1. AMP => IMP. Reaction R00181.
2. IMP => Inosine. IMP + H2O <=> Inosine + Orthophosphate (R01126, EC 3.1.3.5). Catalysed by 5'/3'-nucleotidase: surE (NG743_01950), surE (NG743_21235).
3. From the substrate of step 1: AMP => Adenosine. AMP + H2O <=> Adenosine + Orthophosphate (R00183, EC 3.1.3.5). Catalysed by 5'/3'-nucleotidase: surE.
4. Adenosine => Inosine. Adenosine + H2O <=> Inosine + Ammonia (R01560, EC 3.5.4.4). Catalysed by purine-nucleoside/S-methyl-5'-thioadenosine phosphorylase / adenosine deaminase: pgeF (NG743_04325).
5. Inosine <=> Hypoxanthine. Inosine + Orthophosphate <=> Hypoxanthine + alpha-D-Ribose 1-phosphate (R01863, EC 2.4.2.1). Catalysed by purine-nucleoside/S-methyl-5'-thioadenosine phosphorylase / adenosine deaminase: pgeF.
6. Hypoxanthine => Xanthine. Hypoxanthine + NAD+ + H2O <=> Xanthine + NADH + H+ (R01768, EC 1.17.1.4). Catalysed by xanthine dehydrogenase YagT iron-sulfur-binding subunit: NG743_12820.
7. Xanthine => Urate. Xanthine + NAD+ + H2O <=> Urate + NADH + H+ (R02103, EC 1.17.1.4). Catalysed by xanthine dehydrogenase YagT iron-sulfur-binding subunit: NG743_12820.

Guanine ribonucleotide biosynthesis, IMP => GDP,GTP (module M00050, partly present)
1. IMP => Xanthosine 5'-phosphate. Reaction R01130.
2. Xanthosine 5'-phosphate => GMP. ATP + Xanthosine 5'-phosphate + Ammonia <=> AMP + Diphosphate + GMP (R01230, EC 6.3.5.2). Catalysed by GMP synthase (glutamine-hydrolysing): guaA (NG743_04295). Alternatively: ATP + Xanthosine 5'-phosphate + L-Glutamine + H2O <=> AMP + Diphosphate + GMP + L-Glutamate (R01231, EC 6.3.5.2). Catalysed by GMP synthase (glutamine-hydrolysing): guaA.
3. GMP <=> GDP. ATP + GMP <=> ADP + GDP (R00332, EC 2.7.4.8). Catalysed by guanylate kinase: gmk (NG743_19095).
4. GDP <=> GTP. ATP + GDP <=> ADP + GTP (R00330, EC 2.7.4.6). Catalysed by nucleoside-diphosphate kinase: ndk.

Deoxyribonucleotide biosynthesis, ADP/GDP/CDP/UDP => dATP/dGTP/dCTP/dUTP (module M00053, partly present)
1. ADP => dADP. Reaction R02017.
2. dADP <=> dATP. ATP + dADP <=> ADP + dATP (R01137, EC 2.7.4.6). Catalysed by nucleoside-diphosphate kinase: ndk.
3. New starting compound: GDP => dGDP. Reaction R02019.
4. dGDP <=> dGTP. ATP + dGDP <=> ADP + dGTP (R01857, EC 2.7.4.6). Catalysed by nucleoside-diphosphate kinase: ndk.
5. New starting compound: CDP => dCDP. Reaction R02024.
6. dCDP <=> dCTP. ATP + dCDP <=> ADP + dCTP (R02326, EC 2.7.4.6). Catalysed by nucleoside-diphosphate kinase: ndk.
7. New starting compound: UDP <=> dUDP. Reaction R02018.
8. dUDP <=> dUTP. ATP + dUDP <=> ADP + dUTP (R02331, EC 2.7.4.6). Catalysed by nucleoside-diphosphate kinase: ndk.

Pyrimidine ribonucleotide biosynthesis, UMP => UDP/UTP,CDP/CTP (module M00052, partly present)
1. UMP <=> UDP. ATP + UMP <=> ADP + UDP (R00158, EC 2.7.4.22). Catalysed by uridylate kinase: pyrH (NG743_13715).
2. UDP <=> UTP. ATP + UDP <=> ADP + UTP (R00156, EC 2.7.4.6). Catalysed by nucleoside-diphosphate kinase: ndk.
3. UTP => CTP. Reaction R00571 or R00573.
4. CTP <=> CDP. ATP + CDP <=> ADP + CTP (R00570, EC 2.7.4.6). Catalysed by nucleoside-diphosphate kinase: ndk.

Guanine ribonucleotide degradation, GMP => Urate (module M00959, partly present)
1. GMP => Guanosine. GMP + H2O <=> Guanosine + Orthophosphate (R01227, EC 3.1.3.5). Catalysed by 5'/3'-nucleotidase: surE.
2. Guanosine <=> Guanine. Guanosine + Orthophosphate <=> Guanine + alpha-D-Ribose 1-phosphate (R02147, EC 2.4.2.1). Catalysed by purine-nucleoside/S-methyl-5'-thioadenosine phosphorylase / adenosine deaminase: pgeF.
3. Guanine => Xanthine. Reaction R01676.
4. Xanthine => Urate. Reaction R02103 (NG743_12820), as in step 7 of module M00958.

Further reactions
  dTMP => dTDP. ATP + dTMP <=> ADP + dTDP (R02094, EC 2.7.4.9). Catalysed by dTMP kinase: tmk (NG743_18520).
  dTDP <=> dTTP. ATP + dTDP <=> ADP + dTTP (R02093, EC 2.7.4.6). Catalysed by nucleoside-diphosphate kinase: ndk.
  Adenine <=> AMP. AMP + Diphosphate <=> Adenine + 5-Phospho-alpha-D-ribose 1-diphosphate (R00190, EC 2.4.2.7). Catalysed by adenine phosphoribosyltransferase: NG743_07870.
  dGMP => Deoxyguanosine. dGMP + H2O <=> Deoxyguanosine + Orthophosphate (R01968, EC 3.1.3.5). Catalysed by 5'/3'-nucleotidase: surE.
  dGMP <=> dGDP. ATP + dGMP <=> ADP + dGDP (R02090, EC 2.7.4.8). Catalysed by guanylate kinase: gmk.
  Uracil => UMP. UMP + Diphosphate <=> Uracil + 5-Phospho-alpha-D-ribose 1-diphosphate (R00966, EC 2.4.2.9). Catalysed by uracil phosphoribosyltransferase: upp (NG743_00370); pyrimidine operon attenuation protein / uracil phosphoribosyltransferase: pyrR (NG743_16575).
  UMP => Uridine. UMP + H2O <=> Uridine + Orthophosphate (R00963, EC 3.1.3.5). Catalysed by 5'/3'-nucleotidase: surE.
  Uridine <=> Uracil. Uridine + Orthophosphate <=> Uracil + alpha-D-Ribose 1-phosphate (R01876, EC 2.4.2.3). Catalysed by uridine phosphorylase: NG743_13165.
  CMP => Cytidine. CMP + H2O <=> Cytidine + Orthophosphate (R00511, EC 3.1.3.5). Catalysed by 5'/3'-nucleotidase: surE.
  CMP <=> CDP. ATP + CMP <=> ADP + CDP (R00512, EC 2.7.4.25). Catalysed by pantoate ligase / CMP/dCMP kinase: NG743_03055.
  dUMP => dUDP. ATP + dUMP <=> ADP + dUDP (R02098, EC 2.7.4.9). Catalysed by dTMP kinase: tmk.
  dUMP => Deoxyuridine. dUMP + H2O <=> Deoxyuridine + Orthophosphate (R02102, EC 3.1.3.5). Catalysed by 5'/3'-nucleotidase: surE.
  dCMP => Deoxycytidine. dCMP + H2O <=> Deoxycytidine + Orthophosphate (R01664, EC 3.1.3.5). Catalysed by 5'/3'-nucleotidase: surE.
  dCMP <=> dCDP. ATP + dCMP <=> ADP + dCDP (R01665, EC 2.7.4.25). Catalysed by pantoate ligase / CMP/dCMP kinase: NG743_03055.
  dCTP => dUTP. dCTP + H2O <=> dUTP + Ammonia (R02325, EC 3.5.4.13). Catalysed by dCTP deaminase: dcd (NG743_03760).
  dTMP => Thymidine. dTMP + H2O <=> Thymidine + Orthophosphate (R01569, EC 3.1.3.5). Catalysed by 5'/3'-nucleotidase: surE.
  Adenosine <=> Adenine. Adenosine + Orthophosphate <=> Adenine + alpha-D-Ribose 1-phosphate (R01561, EC 2.4.2.1). Catalysed by purine-nucleoside/S-methyl-5'-thioadenosine phosphorylase / adenosine deaminase: pgeF.
  Xanthosine 5'-phosphate => Xanthosine. Xanthosine 5'-phosphate + H2O <=> Xanthosine + Orthophosphate (R02719, EC 3.1.3.5). Catalysed by 5'/3'-nucleotidase: surE.
  ATP => dATP. dATP + Thioredoxin disulfide + H2O <=> ATP + Thioredoxin (R02014, EC 1.17.4.2). Catalysed by ribonucleotide reductase, class II: NG743_22100.
  GTP => dGTP. dGTP + Thioredoxin disulfide + H2O <=> GTP + Thioredoxin (R02020, EC 1.17.4.2). Catalysed by ribonucleotide reductase, class II: NG743_22100.
  UTP => dUTP. dUTP + Thioredoxin disulfide + H2O <=> UTP + Thioredoxin (R02023, EC 1.17.4.2). Catalysed by ribonucleotide reductase, class II: NG743_22100.
  CTP => dCTP. dCTP + Thioredoxin disulfide + H2O <=> CTP + Thioredoxin (R02022, EC 1.17.4.2). Catalysed by ribonucleotide reductase, class II: NG743_22100.
  XTP => Xanthosine 5'-phosphate. XTP + H2O <=> Xanthosine 5'-phosphate + Diphosphate (R02720, EC 3.6.1.66). Catalysed by XTP/dITP diphosphohydrolase: rdgB (NG743_20480).
  dIDP <=> dITP. ATP + dIDP <=> ADP + dITP (R03530, EC 2.7.4.6). Catalysed by nucleoside-diphosphate kinase: ndk.
  dITP => 2'-Deoxyinosine 5'-phosphate. dITP + H2O <=> 2'-Deoxyinosine 5'-phosphate + Diphosphate (R03531, EC 3.6.1.66). Catalysed by XTP/dITP diphosphohydrolase: rdgB.
  2'-Deoxyinosine 5'-phosphate => Deoxyinosine. 2'-Deoxyinosine 5'-phosphate + H2O <=> Deoxyinosine + Orthophosphate (R12958, EC 3.1.3.5). Catalysed by 5'/3'-nucleotidase: surE.
  IDP <=> ITP. ATP + IDP <=> ADP + ITP (R00722, EC 2.7.4.6). Catalysed by nucleoside-diphosphate kinase: ndk.
  dAMP <=> dADP. ATP + dAMP <=> ADP + dADP (R01547, EC 2.7.4.3). Catalysed by adenylate kinase: NG743_22955.
  dAMP => Deoxyadenosine. dAMP + H2O <=> Deoxyadenosine + Orthophosphate (R02088, EC 3.1.3.5). Catalysed by 5'/3'-nucleotidase: surE.

Modules complete in this genome
  Adenine ribonucleotide biosynthesis, IMP => ADP,ATP (M00049)
